One subsystem of Path2Models BMID000000141612, a genome-scale metabolic model of Sulfolobus solfataricus (strain ATCC 35092 / DSM 1617 / JCM 11322 / P2): 44 reactions and 78 genes.
The model assigns no subsystems; reactions are grouped by the KEGG pathway of their KEGG reaction, so a group may be only a fragment of its pathway. Arrows are two-way because the pipeline did not curate directions.

reaction | equation | compartment | EC | gene rule | PMID
ATP:UMP phosphotransferase | UDP + ADP <-> ATP + UMP(2-) | intracellular | 2.7.4.14, 2.7.4.22, 2.7.4.25, 2.7.4.4 | pyrH [SSO0976] or cmk [SSO0692] or MetaCyc_GCH2_929_MONOMER or MetaCyc_GCH2_656_MONOMER | -
UMP:diphosphate phospho-alpha-D-ribosyltransferase | uracil + 5-phosphoribosyl diphosphate <-> diphosphate(3-) + UMP(2-) | intracellular | 2.4.2.9 | upp [SSO0231] or MetaCyc_GCH2_221_MONOMER | -
Orotidine-5'-phosphate:diphosphate phospho-alpha-D-ribosyl-transferase | orotate + 5-phosphoribosyl diphosphate <-> diphosphate(3-) + orotidine 5'-phosphate(3-) | intracellular | 2.4.2.10 | pyrE [SSO0615] or MetaCyc_GCH2_588_MONOMER | -
orotidine-5'-phosphate carboxy-lyase (UMP-forming) | H(+) + orotidine 5'-phosphate(3-) <-> CO(2) + UMP(2-) | intracellular | 4.1.1.23 | SSO_RS03115 [SSO0616] or MetaCyc_GCH2_589_MONOMER | -
Uridine triphosphate pyrophosphohydrolase | H(+) + diphosphate(3-) + UMP(2-) <-> UTP (3-) + H2O | intracellular | 3.1.3.31, 3.1.4.1, 3.6.1.19, 3.6.1.23, 3.6.1.8, 3.6.1.9 | SSO_RS02150 [SSO0432] | -
UTP:RNA uridylyltransferase | diphosphate(3-) + A 3'-phosphopolynucleotide <-> UTP (3-) + A 3'-phosphopolynucleotide | intracellular | 2.7.7.48, 2.7.7.52, 2.7.7.6 | SSO_RS00360 [SSO0071] or rpoA2 [SSO0223] or rpoA1 [SSO0225] or SSO0227 or SSO_RS01370 [SSO0277] or SSO_RS02075 [SSO0415] or SSO_RS03740 [SSO0751] or SSO3254 or SSO_RS00340 [SSO5140] or SSO_RS01135 [SSO5468] or SSO_RS01455 [SSO5577] or spt4 [SSO5798] or SSO_RS15905 [SSO5865] or SSO_RS04525 [SSO6768] or SSO_RS01445 [SSO0291] or SSO_RS03060 [SSO0605] or SSO_RS01450 [SSO5576] or tfs4 [SSO9221] | -
CTP:RNA cytidylyltransferase (DNA-directed) | A 3'-phosphopolynucleotide + CTP(3-) <-> diphosphate(3-) + A 3'-phosphopolynucleotide | intracellular | 2.7.7.48, 2.7.7.6 | SSO_RS00360 [SSO0071] or rpoA2 [SSO0223] or rpoA1 [SSO0225] or SSO0227 or SSO_RS01370 [SSO0277] or SSO_RS02075 [SSO0415] or SSO_RS03740 [SSO0751] or SSO3254 or SSO_RS00340 [SSO5140] or SSO_RS01135 [SSO5468] or SSO_RS01455 [SSO5577] or spt4 [SSO5798] or SSO_RS15905 [SSO5865] or SSO_RS04525 [SSO6768] or SSO_RS01445 [SSO0291] or SSO_RS03060 [SSO0605] or SSO_RS01450 [SSO5576] or tfs4 [SSO9221] | -
Deoxycytidine triphosphate:DNA deoxynucleotidyltransferase (DNA-directed) | diphosphate(3-) + DNA <-> dCTP(3-) + DNA | intracellular | 2.7.7.7 | SSO_RS00400 [SSO0081] or SSO_RS02815 [SSO0552] or priL [SSO0557] or SSO_RS07120 [SSO1459] | -
ATP:dCDP phosphotransferase | H(+) + ATP + dCDP <-> dCTP(3-) + ADP | intracellular | 2.7.4.6 | ndk [SSO0230] or MetaCyc_GCH2_218_MONOMER | -
dCTP aminohydrolase | H(+) + H2O + dCTP(3-) <-> NH4(+) + dUTP(3-) | intracellular | 3.5.4.13, 3.5.4.14 | dcd [SSO0190] or SSO_RS14335 [SSO2954] or MetaCyc_GCH2_179_MONOMER or MetaCyc_GCH2_2743_MONOMER | -
ATP:dUDP phosphotransferase | H(+) + ATP + dUDP <-> dUTP(3-) + ADP | intracellular | 2.7.4.6 | ndk [SSO0230] | -
dUTP nucleotidohydrolase | H2O + dUTP(3-) <-> H(+) + diphosphate(3-) + dUMP | intracellular | 3.6.1.19, 3.6.1.23 | SSO_RS02150 [SSO0432] | -
5,10-methylenetetrahydrofolate,NADPH:dUMP C-methyltransferase | H(+) + (6R)-5,10-methylenetetrahydrofolate + dUMP + NADPH <-> dTMP + NADP(+) + (6S)-5,6,7,8-tetrahydrofolate | intracellular | 2.1.1.148 | thyX [SSO0321] | -
ATP:dTMP phosphotransferase | dTDP + ADP <-> dTMP + ATP | intracellular | 2.7.4.12, 2.7.4.9 | tmk [SSO0780] or SSO_RS05875 [SSO1191] or tmk [SSO1192] or MetaCyc_GCH2_749_MONOMER or MetaCyc_GCH2_1125_MONOMER or MetaCyc_GCH2_1126_MONOMER | -
NADPH:oxidized-thioredoxin oxidoreductase | H(+) + thioredoxin disulfide + NADPH <-> thioredoxin + NADP(+) | intracellular | 1.6.4.5, 1.8.1.9 | SSO_RS10850 [SSO2222] or trxB [SSO2416] or SSO_RS13410 [SSO2765] or MetaCyc_GCH2_2076_MONOMER or MetaCyc_GCH2_2249_MONOMER or MetaCyc_GCH2_2562_MONOMER | -
3-hydroxypropionate:NADP+ oxidoreductase | H(+) + 3-oxopropanoate + NADPH <-> NADP(+) + 3-hydroxypropanoate | intracellular | 1.1.1.-, 1.1.1.298 | SSO_RS03245 [SSO0647] or MetaCyc_GCH2_2320_MONOMER | -
2'-Deoxyuridine 5'-diphosphate:oxidized-thioredoxin 2'-oxidoreductase | thioredoxin + UDP <-> thioredoxin disulfide + H2O + dUDP | intracellular | 1.17.4.1 | SSO_RS04635 [SSO0929] or SSO_RS12140 [SSO2498] or MetaCyc_GCH2_886_MONOMER or MetaCyc_GCH2_2319_MONOMER | -
ATP:dUMP phosphotransferase | dUDP + ADP <-> dUMP + ATP | intracellular | 2.7.4.14, 2.7.4.22, 2.7.4.25, 2.7.4.4, 2.7.4.9, 2.7.4.- | tmk [SSO0780] or SSO_RS05875 [SSO1191] or tmk [SSO1192] | -
2'-Deoxycytidine diphosphate:oxidized-thioredoxin 2'-oxidoreductase | thioredoxin + CDP <-> thioredoxin disulfide + H2O + dCDP | intracellular | 1.17.4.1 | SSO_RS04635 [SSO0929] or SSO_RS12140 [SSO2498] | -
ATP:dCMP phosphotransferase | dCDP + ADP <-> dCMP(2-) + ATP | intracellular | 2.7.4.14, 2.7.4.25, 2.7.4.- | cmk [SSO0692] or MetaCyc_GCH2_656_MONOMER | -
dCDP nucleotidohydrolase | H2O + dCDP <-> H(+) + dCMP(2-) + phosphate | intracellular | 3.6.1.12, 3.6.1.15, 3.6.1.19, 3.6.1.6, 3.6.1.9 | cmk [SSO0692] | -
deoxythymidine triphosphate:DNA deoxynucleotidyltransferase (DNA-directed) | diphosphate(3-) + DNA <-> dTTP(3-) + DNA | intracellular | 2.7.7.7 | SSO_RS00400 [SSO0081] or SSO_RS02815 [SSO0552] or priL [SSO0557] or SSO_RS07120 [SSO1459] | -
ATP:dTDP phosphotransferase | H(+) + dTDP + ATP <-> dTTP(3-) + ADP | intracellular | 2.7.4.6 | ndk [SSO0230] or MetaCyc_GCH2_218_MONOMER | -
dTTP nucleotidohydrolase | H2O + dTTP(3-) <-> H(+) + dTDP + phosphate | intracellular | 3.6.1.15, 3.6.1.39, 3.6.1.5 | MetaCyc_GCH2_572_MONOMER | -
CTP aminohydrolase | H(+) + H2O + CTP(3-) <-> UTP (3-) + NH4(+) | intracellular | 3.5.4.13 | dcd [SSO0190] or SSO_RS14335 [SSO2954] | -
UTP:ammonia ligase (ADP-forming) | 2 H(+) + CTP(3-) + ADP + phosphate <-> UTP (3-) + NH4(+) + ATP | intracellular | 6.3.4.2 | SSO_RS01005 [SSO0201] | -
Cytosine aminohydrolase | H(+) + H2O + cytosine <-> NH4(+) + uracil | intracellular | 3.5.4.1 | SSO_RS13435 [SSO2770] or MetaCyc_GCH2_2566_MONOMER | -
5-Methylcytosine aminohydrolase | H(+) + H2O + 5-methylcytosine <-> NH4(+) + thymine | intracellular | 3.5.4.1 | SSO_RS13435 [SSO2770] | -
Cytidine aminohydrolase | H(+) + H2O + cytidine <-> NH4(+) + uridine | intracellular | 3.5.4.5 | - | -
GTP:uridine 5'-phosphotransferase | H(+) + uridine + GTP <-> H(+) + GDP(2-) + UMP(2-) | intracellular | 2.7.1.48 | - | -
GTP:cytidine 5'-phosphotransferase | H(+) + cytidine + GTP <-> H(+) + GDP(2-) + CMP | intracellular | 2.7.1.-, 2.7.1.48 | - | -
Uridine:phosphate alpha-D-ribosyltransferase | uridine + phosphate <-> uracil + alpha-D-ribose 1-phosphate(2-) | intracellular | 2.4.2.2, 2.4.2.3 | - | -
deoxyuridine:orthophosphate 2-deoxy-D-ribosyltransferase | 2'-deoxyuridine + phosphate <-> uracil + 2-deoxy-alpha-D-ribose 1-phosphate(2-) | intracellular | 2.4.2.1, 2.4.2.2, 2.4.2.23, 2.4.2.4 | SSO_RS07405 [SSO1519] | -
uracil hydro-lyase (adding D-ribose 5-phosphate;pseudouridine-5'-phosphate-forming) | H2O + pseudouridine 5'-phosphate(2-) <-> uracil + D-ribose 5-phosphate | intracellular | 3.2.-.-, 4.2.1.70 | MetaCyc_GCH2_925_MONOMER or MetaCyc_GCH2_377_MONOMER or MetaCyc_GCH2_378_MONOMER | -
ATP:UDP phosphotransferase | H(+) + UDP + ATP <-> UTP (3-) + ADP | intracellular | 2.7.4.6 | ndk [SSO0230] or MetaCyc_GCH2_218_MONOMER | -
UTP:L-glutamine amido-ligase (ADP-forming) | 2 H(+) + CTP(3-) + ADP + L-glutamate + phosphate <-> UTP (3-) + H2O + ATP + L-glutamine zwitterion | intracellular | 6.3.4.2 | SSO_RS01005 [SSO0201] or MetaCyc_GCH2_190_MONOMER | -
hydrogen-carbonate:L-glutamine amido-ligase (ADP-forming, carbamate-phosphorylating) | H2O + 2 ATP + L-glutamine zwitterion + bicarbonate <-> 2 H(+) + carbamoyl phosphate(2-) + 2 ADP + L-glutamate + phosphate | intracellular | 6.3.5.5 | carA [SSO0640] or carB [SSO0641] or MetaCyc_GCH2_610_MONOMER or MetaCyc_GCH2_611_MONOMER | -
carbamoyl-phosphate:L-aspartate carbamoyltransferase | H(+) + N-carbamoyl-L-aspartate(2-) + phosphate <-> carbamoyl phosphate(2-) + L-aspartate(1-) | intracellular | 2.1.3.2 | pyrI [SSO0613] or pyrB [SSO0614] or MetaCyc_GCH2_586_MONOMER or MetaCyc_GCH2_587_MONOMER | -
(S)-dihydroorotate:fumarate oxidoreductase | orotate + succinate(2-) <-> (S)-dihydroorotate + fumarate(2-) | intracellular | 1.3.98.1 | pyrD [SSO0610] or MetaCyc_GCH2_583_MONOMER | -
(S)-dihydroorotate amidohydrolase | H2O + (S)-dihydroorotate <-> H(+) + N-carbamoyl-L-aspartate(2-) | intracellular | 3.5.2.3 | pyrC [SSO0611] or MetaCyc_GCH2_584_MONOMER | -
(S)-dihydroorotate:quinone oxidoreductase | orotate + a quinol <-> a quinone + (S)-dihydroorotate | intracellular | 1.3.5.2 | pyrD [SSO0610] | -
(S)-dihydroorotate:NAD+ oxidoreductase | H(+) + NADH(2-) + orotate <-> (S)-dihydroorotate + NAD(+) | intracellular | 1.3.1.14, 1.3.3.2, 1.3.99.11 | pyrD [SSO0610] or MetaCyc_GCH2_583_MONOMER | -
ATP:CDP phosphotransferase | H(+) + CDP + ATP <-> CTP(3-) + ADP | intracellular | 2.7.4.3, 2.7.4.6 | ndk [SSO0230] or MetaCyc_GCH2_218_MONOMER | -
ATP:CMP phosphotransferase | CDP + ADP <-> ATP + CMP | intracellular | 2.7.4.14, 2.7.4.25, 2.7.4.3 | cmk [SSO0692] or MetaCyc_GCH2_656_MONOMER | -

Genes: SSO_RS04635, SSO_RS12140, MetaCyc_GCH2_886_MONOMER, MetaCyc_GCH2_2319_MONOMER, pyrH, cmk, MetaCyc_GCH2_929_MONOMER, MetaCyc_GCH2_656_MONOMER, thyX, carA, carB, MetaCyc_GCH2_610_MONOMER, MetaCyc_GCH2_611_MONOMER, pyrI, pyrB, MetaCyc_GCH2_586_MONOMER, MetaCyc_GCH2_587_MONOMER, pyrC, MetaCyc_GCH2_584_MONOMER, pyrD, MetaCyc_GCH2_583_MONOMER, pyrE, MetaCyc_GCH2_588_MONOMER, SSO_RS00360, rpoA2, rpoA1, SSO0227, SSO_RS01370, SSO_RS02075, SSO_RS03740, SSO3254, SSO_RS00340, SSO_RS01135, SSO_RS01455, spt4, SSO_RS15905, SSO_RS04525, SSO_RS01445, SSO_RS03060, SSO_RS01450, tfs4, ndk, MetaCyc_GCH2_218_MONOMER, dcd, SSO_RS14335, SSO_RS01005, MetaCyc_GCH2_190_MONOMER, upp, MetaCyc_GCH2_221_MONOMER, SSO_RS13435, MetaCyc_GCH2_2566_MONOMER, SSO_RS10850, trxB, SSO_RS13410, MetaCyc_GCH2_2076_MONOMER, MetaCyc_GCH2_2249_MONOMER, MetaCyc_GCH2_2562_MONOMER, MetaCyc_GCH2_179_MONOMER, MetaCyc_GCH2_2743_MONOMER, SSO_RS00400, SSO_RS02815, priL, SSO_RS07120, tmk, SSO_RS05875, SSO_RS07405, MetaCyc_GCH2_749_MONOMER, MetaCyc_GCH2_1125_MONOMER, MetaCyc_GCH2_1126_MONOMER, SSO_RS03115, MetaCyc_GCH2_589_MONOMER, SSO_RS02150, SSO_RS03245, MetaCyc_GCH2_2320_MONOMER, MetaCyc_GCH2_572_MONOMER, MetaCyc_GCH2_925_MONOMER, MetaCyc_GCH2_377_MONOMER, MetaCyc_GCH2_378_MONOMER

Subsystem: Pyrimidine metabolism